Organism: Bos taurus
Category: Metabolic

Summary
A triglyceride (TG, triacylglycerol, TAG, or triacylglyceride) is an ester derived from glycerol and three fatty acids. Triglycerides are the main constituents of body fat in humans and other animals, as well as vegetable fat. They are also present in the blood to enable the bidirectional transference of adipose fat and blood glucose from the liver, and are a major component of human skin oils (Wikipedia). De novo biosynthesis of triglycerides is also known as the phosphatidic acid pathway, and it is mainly associated with the liver and adipose tissue. All membrane-localized enzymes are coloured dark green in the image. First, dihydroxyacetone phosphate (or glycerone phosphate) from glycolysis is used by the cytosolic enzyme glycerol-3-phosphate dehydrogenase [NAD(+)] to synthesize sn-glycerol 3-phosphate. Second, the mitochondrial outer membrane enzyme glycerol-3-phosphate acyltransferase esterifies an acyl-group to the sn-1 position of sn-glycerol 3-phosphate to form 1-acyl-sn-glycerol 3-phosphate (lysophosphatidic acid or LPA). The next three steps are localized to the endoplasmic reticulum membrane. The enzyme 1-acyl-sn-glycerol-3-phosphate acyltransferase converts LPA into phosphatidic acid (1,2-diacyl-sn-glycerol 3-phosphate) by esterifying an acyl-group to the sn-2 position of the glycerol backbone. Next, magnesium-dependent phosphatidate phosphatase catalyzes the conversion of phosphatidic acid into diacylglycerol. Last, the enzyme diacylglycerol O-acyltransferase synthesizes triacylglycerol from diacylglycerol and a fatty acyl-CoA.

Steps
1. NADH + Dihydroxyacetone phosphate + Hydrogen Ion => NAD + Glycerol 3-phosphate; enzyme: Glycerol-3-phosphate dehydrogenase [NAD(+)], cytoplasmic (GPD1)
2. Gondoyl-CoA + Glycerol 3-phosphate => Coenzyme A + LPA(20:1(11Z)/0:0); enzyme: Dihydroxyacetone phosphate acyltransferase (GNPAT)
3. Transport: LPA(20:1(11Z)/0:0) [Mitochondrial Outer Membrane] => LPA(20:1(11Z)/0:0) [Endoplasmic Reticulum Membrane]
4. LPA(20:1(11Z)/0:0) + Eicosatetraenoyl-CoA => Coenzyme A + PA(20:1(11Z)/20:4(8Z,11Z,14Z,17Z)); enzyme: 1-acyl-sn-glycerol-3-phosphate acyltransferase alpha (AGPAT1)
5. Water + PA(20:1(11Z)/20:4(8Z,11Z,14Z,17Z)) => DG(20:1(11Z)/20:4(8Z,11Z,14Z,17Z)/0:0) + Phosphate; enzyme: Lipin 1 (LPIN1)
6. DG(20:1(11Z)/20:4(8Z,11Z,14Z,17Z)/0:0) + Docosanoyl-CoA => Coenzyme A + TG(20:1(11Z)/20:4(8Z,11Z,14Z,17Z)/22:0); enzyme: Diacylglycerol O-acyltransferase 1 (DGAT1)

Linked pathways
Glycolysis via Dihydroxyacetone phosphate

Proteins
Glycerol-3-phosphate dehydrogenase [NAD(+)], cytoplasmic (GPD1, Q5EA88); Dihydroxyacetone phosphate acyltransferase (GNPAT, A4IF87); Lipin 1 (LPIN1, E1BPE8); Diacylglycerol O-acyltransferase 1 (DGAT1, Q8MK44); 1-acyl-sn-glycerol-3-phosphate acyltransferase alpha (AGPAT1, Q95JH2)

Metabolites
Coenzyme A; DG(20:1(11Z)/20:4(8Z,11Z,14Z,17Z)/0:0); Dihydroxyacetone phosphate; Docosanoyl-CoA; Eicosatetraenoyl-CoA; Glycerol 3-phosphate; Gondoyl-CoA; Hydrogen Ion; LPA(20:1(11Z)/0:0); NAD; NADH; PA(20:1(11Z)/20:4(8Z,11Z,14Z,17Z)); Phosphate; TG(20:1(11Z)/20:4(8Z,11Z,14Z,17Z)/22:0); Water

References
PMID 8944226

Pathway: De Novo Triacylglycerol Biosynthesis TG(20:1(11Z)/20:4(8Z,11Z,14Z,17Z)/22:0) (SMP0076407, PW077423)